158879.11 (emmamglass/PATHGENN), a genome-scale metabolic model of Staphylococcus aureus subsp. aureus N315: subsystems with one or two reactions
The model file names no subsystems; reactions are grouped by the subsystem or pathway that their identifiers have in BiGG, VMH, KEGG or MetaCyc, so a group may be only a fragment of its pathway.
Gene identifiers with a prefix, such as ava:Ava_2443, appear to be sequence matches in KEGG and can belong to other species.

- NADPH + FMN + H+ <=> NADP + FMNH2 in the cytosol. FMN reductase (EC 1.5.1.-, 1.5.1.29, 1.5.1.38), encoded by ava:Ava_2443 or sau:SA0328 or sau:SA0367.
Subsystem: Butirosin and neomycin biosynthesis

- Molybdopterin + ATP <=> 5'-O-{[({[(5aR,8R,9aR)-2-amino-4-oxo-6-sulfanyl-7-sulfido-3,5,5a,8,9a,10-hexahydro-4H-pyrano[3,2-g]pteridin-8-yl]methoxy}phosphinato)oxy]phosphinato}adenosine + PPi in the cytosol. ATP:molybdopterin adenylyltransferase (EC 2.7.7.75), encoded by sau:SA2070.
- Molybdate + H+ + 5'-O-{[({[(5aR,8R,9aR)-2-amino-4-oxo-6-sulfanyl-7-sulfido-3,5,5a,8,9a,10-hexahydro-4H-pyrano[3,2-g]pteridin-8-yl]methoxy}phosphinato)oxy]phosphinato}adenosine <=> Mo-molybdopterin + H2O + AMP in the cytosol. Adenylyl-Molybdopterin:Molybdate Molybdate Transferase (Amp-Forming) (EC 2.10.1.1), encoded by aai:AARI_04680 or sau:SA2068 or iva:Isova_2221.
Subsystem: molybdenum cofactor biosynthesis

- L-Glutamine + Glu-tRNA(Gln) + H2O + ATP <=> Gln-tRNA(Gln) + ADP + Phosphate + L-Glutamate + H+ in the cytosol. Glu-Trna(Gln):L-Glutamine Amido-Ligase(Adp-Forming) (EC 6.3.5.7), encoded by sau:SA1716 or sau:SA1717 or sau:SA1715.
- Asn-tRNA(Asn) + ADP + Phosphate + L-Glutamate + 2 H+ <=> Asp-tRNA(Asn) + H2O + ATP + L-Glutamine in the cytosol. Asp-tRNA(Asn):L-glutamine amido-ligase (ADP-forming) (EC 6.3.5.6), encoded by sau:SA1716 or sau:SA1717 or sau:SA1715.
Subsystem: Aminoacyl-tRNA biosynthesis

- Selenide + O-Acetyl-L-serine <=> Selenocysteine + Acetate in the cytosol. O3-Acetyl-L-serine acetate-lyase (adding hydrogen sulfide) (EC 2.5.1.47), encoded by sesp:BN6_39490 or carc:NY10_1407 or sau:SA0471.
Subsystem: superpathway of seleno-compound metabolism

- NAD + CoA + Pyruvate <=> NADH + CO2 + Acetyl-CoA in the cytosol. Pyruvate Dehydrogenase (EC 1.2.1.-, 1.2.1.M10, 1.2.4.1), encoded by sau:SA1349 or sau:SA0943-1 or sau:SA0946 or sau:SA0945 or sau:SA0944.
Subsystem: pyruvate fermentation to acetate and lactate I

- NAD + CoA + 2-Oxoglutarate <=> Succinyl-CoA + NADH + CO2 in the cytosol. 2-Oxoglutarate dehydrogenase complex (EC 1.2.1.M9, 1.2.4.2, 1.8.1.4), encoded by sau:SA1349 or sau:SA1244 or sau:SA1245 or sau:SA0946.
Subsystem: superpathway of cytosolic glycolysis (plants), pyruvate dehydrogenase and TCA cycle

- 3-Oxostearoyl-CoA + NADPH + H+ <=> 3-Hydroxystearoyl-CoA + NADP in the cytosol. rxn07573 (EC 1.1.1.-), encoded by sac:SACOL1245 or orh:Ornrh_2321 or sau:SA1123 or dte:Dester_1016.
Subsystem: Biosynthesis of unsaturated fatty acids

- 2-Oxepanone + H2O => 6-Hydroxyhexanoate + H+ in the cytosol. epsilon-Caprolactone lactonohydrolase (EC 3.1.1.-, 3.1.1.17), encoded by lyg:C1N55_02070 or lmoi:VV02_08280 or lmoi:VV02_16325 or seq:SZO_15360 or brev:E7T10_04630.
- N-Cyclohexylformamide + H+ <=> Cyclohexyl isocyanide + H2O in the cytosol. N-cyclohexylformamide hydro-lyase (EC 4.2.1.103), encoded by bdf:WI26_18185.
Subsystem: Caprolactam degradation

- ATP + CoA + Propionate => PPi + AMP + H+ + Propionyl-CoA in the cytosol. Propionate--Coa Ligase (EC 6.2.1.1, 6.2.1.17), encoded by lok:Loa_02491 or sau:SA1554 or sau:SA2402.
Subsystem: beta-alanine biosynthesis II

- 4-Hydroxy-2-ketopimelate <=> Pyruvate + 4-Oxobutanoate in the cytosol. 4-Hydroxy-2-Oxo-Heptandioate Succinate Semialdehyde-Lyase (Pyruvate-Forming) (EC 4.1.2.-, 4.1.2.52), encoded by pol:Bpro_4781.
Subsystem: 4-hydroxyphenylacetate degradation

- dTDP-3-amino-3,4,6-trideoxy-alpha-D-glucose + 2 S-Adenosyl-L-methionine => dTDP-alpha-D-desosamine + 2 S-Adenosyl-homocysteine + 2 H+ in the cytosol. S-Adenosyl-L-Methionine:Dtdp-3-Amino-3,4,6-Trideoxy-Alpha-D-Glucopyranose 3-N,N-Dimethyltransferase (EC 2.1.1.234), encoded by ag:AAG13912.
Subsystem: Polyketide sugar unit biosynthesis

- NH3 + Toxopyrimidine => (4-amino-2-methylpyrimidin-5-yl)methanaminium + H2O + H+ in the cytosol. 4-amino-5-aminomethyl-2-methylpyrimidine aminohydrolase (EC 3.5.99.2), encoded by sau:SA1897.
Subsystem: base-degraded thiamine salvage

- Aminofructose 6-phosphate + ribose-5-phosphate <=> Iminoerythrose 4-phosphate + Sedoheptulose7-phosphate in the cytosol. 1-deoxy-1-imino-D-erythrose 4-phosphate synthase (EC 2.2.1.1), encoded by sau:SA1177 or apv:Apar_0129.
Subsystem: Biosynthesis of ansamycins

- D-fructose-6-phosphate + Glyceraldehyde3-phosphate <=> D-Erythrose4-phosphate + D-Xylulose5-phosphate in the cytosol. Transketolase, Putative (EC 2.2.1.1), encoded by sau:SA1177 or apv:Apar_0129.
- Glycerone-phosphate + D-Erythrose4-phosphate <=> Sedoheptulose 1,7-bisphosphate in the cytosol. Sedoheptulose 1,7-Bisphosphate D-Glyceraldehyde-3-Phosphate-Lyase (EC 4.1.2.-, 4.1.2.13), encoded by sau:SA1927 or sau:SA2399.
Subsystem: Carbon fixation in photosynthetic organisms

- Ribose <=> beta-D-Ribofuranose in the cytosol. D-Ribose Pyranase (EC 5.-.-.-, 5.4.99.-, 5.4.99.62), encoded by sau:SA0259.
Subsystem: ribose phosphorylation

- Plasmenylethanolamine + H2O <=> 1-Alkenyl-2-acylglycerol + H+ + Phosphoethanolamine in the cytosol. Plasmenylethanolamine ethanolamine phosphohydrolase (EC 3.1.4.3), encoded by sam:MW1940 or suf:SARLGA251_18220.
Subsystem: Ether lipid metabolism

- (R)-Lipoic acid + ATP => PPi + Lipoyl-AMP in the cytosol. ATP:lipoate adenylyltransferase (EC 2.7.7.63), encoded by sau:SA0316 or elm:ELI_1701 or chy:CHY_0495 or sau:SA0884.
- Lipoyl-AMP + Apoprotein <=> Protein N6-(lipoyl)lysine + AMP + 2 H+ in the cytosol. rxn07585 (EC 2.7.7.63), encoded by sau:SA0316 or elm:ELI_1701 or chy:CHY_0495 or sau:SA0884.
Subsystem: Lipoic acid metabolism

- KDO + CTP => CMP-KDO + PPi + H+ in the cytosol. CTP:3-deoxy-D-manno-octulosonate cytidylyltransferase (EC 2.7.7.38), encoded by lyj:FKV23_08795.
- UDP-2,3-bis(3-hydroxytetradecanoyl)glucosamine + Lipid X <=> Lipid A disaccharide + UDP in the cytosol. Udp-2,3-Bis(3-Hydroxytetradecanoyl)Glucosamine:2,3-Bis-(3-Hydroxytetradecanoyl)-Alpha-D-Glucosaminyl-1-Phosphate 2,3-Bis(3-Hydroxytetradecanoyl)-Glucosaminyltransferase (EC 2.4.1.182), encoded by bacc:BRDCF_p905.
Subsystem: Lipopolysaccharide biosynthesis

- H2O + Trehalose 6-phosphate <=> beta-D-Glucose + beta-D-Glucose 6-phosphate in the cytosol. R06113 (EC 3.2.1.122, 3.2.1.93), encoded by sau:SA0433.
Subsystem: trehalose degradation I (low osmolarity)

- Undecaprenylphosphate + UDP-N-acetylglucosamine <=> Undecaprenyl diphospho N-acetyl-glucosamine + UMP in the cytosol. Udp-N-Acetyl-D-Glucosamine:Undecaprenyl-Phosphate N-Acetyl-D-Glucosamine Phosphotransferase (EC 2.7.8.33), encoded by sau:SA0702.
Subsystem: enterobacterial common antigen biosynthesis

- 5-Hydroxyferuloyl-CoA + S-Adenosyl-L-methionine <=> Sinapoyl-CoA + S-Adenosyl-homocysteine + H+ in the cytosol. S-Adenosyl-L-Methionine:Caffeoyl-Coa 3-O-Methyltransferase (EC 2.1.1.104), encoded by bce:BC4378.
- beta-D-Glucosyl-2-coumarinate + H2O <=> 2-Coumarinate + beta-D-Glucose in the cytosol. Beta-D-Glucosyl-2-Coumarinate Glucohydrolase (EC 3.2.1.21), encoded by mfol:DXT68_14260.
Subsystem: Phenylpropanoid biosynthesis

- 1,4-Androstadiene-3,17-dione + NADH + O2 + H+ => 9alpha-Hydroxyandrosta-1,4-diene-3,17-dione + H2O + NAD in the cytosol. Androsta-1,4-Diene-3,17-Dione,Nadh:Oxygen Oxidoreductase (9Alpha-Hydroxylating) (EC 1.14.13.142), encoded by pve:UC34_06905.
Subsystem: Steroid degradation

- (2-Naphthyl)methanol + NAD <=> 2-Naphthaldehyde + NADH + H+ in the cytosol. Alcohol:Nad+ Oxidoreductase (EC 1.1.1.1), encoded by sau:SA0562 or ene:ENT_01630 or reh:H16_B1699 or sau:SA0143.
- 1-Naphthalenemethanol + NAD <=> 1-Naphthaldehyde + NADH + H+ in the cytosol. 1-Hydroxymethylnaphthalene:Nad+ Oxidoreductase (EC 1.1.1.1), encoded by sau:SA0562 or ene:ENT_01630 or reh:H16_B1699 or sau:SA0143.
Subsystem: Naphthalene degradation

- Retinol + NAD <=> Retinal + NADH + H+ in the cytosol. Retinol Dehydrogenase (EC 1.1.1.1, 1.1.1.105), encoded by sau:SA0562 or ene:ENT_01630 or reh:H16_B1699.
Subsystem: Retinol metabolism

- Glycerone + Phosphoenolpyruvate => Pyruvate + Glycerone-phosphate in the cytosol. Phosphoenolpyruvate:glycerone phosphotransferase (EC 2.7.1.121), encoded by sau:SA0606 or cale:FDN13_06220 or cai:Caci_1098 or sah:SaurJH1_0688 or sav:SAV0652.
Subsystem: glycerol degradation V

- ATP + Dephospho-CoA <=> 2'-(5''-triphosphoribosyl)-3'-dephospho-CoA + Adenine in the cytosol. Atp:3'-Dephospho-Coa 5-Triphosphoribosyltransferase (EC 2.4.2.52, 2.7.8.25), encoded by auh:AWM75_07060.
Subsystem: citrate lyase activation

- D-Lysine + 2-Oxo acid <=> 2-Oxo-6-aminocaproate + D-Amino acid in the cytosol. D-Lysine:2-oxocarboxylate aminotransferase (EC 2.6.1.21), encoded by sau:SA1571.
Subsystem: Lysine degradation

- H2O + Acetyl-CoA + Acetoacetyl-CoA => HMG-CoA + CoA + H+ in the cytosol. Hydroxymethylglutaryl Coa Synthase, Mitochondrial (EC 2.3.3.10, 4.1.3.5), encoded by sscu:CEP64_13570 or sau:SA2334.
Subsystem: Synthesis and degradation of ketone bodies

- Sulfatide + H2O <=> Sulfate + H+ + Cerebroside in the cytosol. Sulfatide sulfohydrolase (EC 3.1.6.1, 3.1.6.8), encoded by vir:X953_15095.
- Cerebroside + 5-acetamido-3,5-dideoxy-D-glycero-beta-D-galacto-non-2-ulopyranosonate <=> GM4 + H2O in the cytosol. Acylneuraminyl hydrolase (EC 3.2.1.18), encoded by smb:smi_0601.
Subsystem: Sphingolipid metabolism

- Dolichyl phosphate + UDP-glucose + H+ <=> Dolichyl beta-D-glucosyl phosphate + UDP in the cytosol. Dolichyl-phosphate beta-glucosyltransferase (EC 2.4.1.117), encoded by asoc:CB4_04185.
Subsystem: N-Glycan biosynthesis

- L-Valine + H2O + 3 ATP + L-Cysteine + L-2-Aminoadipate => ACV + 3 PPi + 3 AMP + 6 H+ in the cytosol. N-(5-Amino-5-Carboxypentanoyl)-L-Cysteinyl-D-Valine Synthase (EC 6.3.2.26), encoded by amyy:YIM_39185.
Subsystem: Penicillin and cephalosporin biosynthesis

- 5-Methyl-3-oxo-4-hexenoyl-CoA + CoA <=> Dimethylacryloyl-CoA + Acetyl-CoA in the cytosol. 3-methylcrotonyl-CoA:acetyl-CoA C-acyltransferase (EC 2.3.1.-, 2.3.1.16), encoded by sau:SA0223.
- 7-Methyl-3-oxo-6-octenoyl-CoA + CoA <=> 5-Methylhex-4-enoyl-CoA + Acetyl-CoA in the cytosol. 7-methyl-3-oxo-6-octenoyl-CoA:acetyl-CoA C-acyltransferase (EC 2.3.1.-, 2.3.1.16), encoded by sau:SA0223.
Subsystem: Geraniol degradation

- Benzoyl acetyl-CoA + CoA <=> Benzoyl-CoA + Acetyl-CoA in the cytosol. R05506 (EC 2.3.1.-, 2.3.1.16), encoded by sau:SA0223.
Subsystem: Ethylbenzene degradation

- 3-Hydroxybutanoyl-CoA <=> H2O + Crotonyl-CoA in the cytosol. Atech2 (EC 4.2.1.119, 4.2.1.17, 4.2.1.55), encoded by dex:HWD60_13890.
Subsystem: unsaturated, even numbered fatty acid beta-oxidation

- Estrone 3-sulfate + H2O => Estrone + Sulfate + H+ in the cytosol. Estrone 3-sulfate sulfohydrolase (EC 3.1.6.1, 3.1.6.2), encoded by vir:X953_15095.
Subsystem: Steroid hormone biosynthesis

- 15(S)-HPETE + 2 GSH => Oxidized glutathione + 15(S)-HETE + H2O in the cytosol. Glutathione: 15-HPETE oxidoreductase (EC 1.11.1.9), encoded by sau:SA1146 or sau:SA2414.
- 5(S)-HPETE + 2 GSH => 5-HETE + H2O + Oxidized glutathione in the cytosol. Glutathione: 5-HPETE oxidoreductase (EC 1.11.1.9), encoded by sau:SA1146 or sau:SA2414.
Subsystem: Arachidonic acid metabolism

- Demethylphosphinothricin + Acetyl-CoA <=> N-Adpt + CoA + H+ in the cytosol. acetyl-CoA:demethylphosphinothricin N-acetyltransferase (EC 2.3.1.-, 2.3.1.183), encoded by mmw:Mmwyl1_0493.
Subsystem: Phosphonate and phosphinate metabolism

- NADP + Propionyl-CoA <=> NADPH + H+ + Acrylyl-CoA in the cytosol. Propanoyl-Coa:Nadp+ 2-Oxidoreductase, Nucleus (EC 1.3.1.-, 1.3.1.84), encoded by sah:SaurJH1_2440 or sah:SaurJH1_2829.
Subsystem: Carbon fixation pathways in prokaryotes

- Itaconate + ATP + CoA <=> Itaconyl-CoA + ADP + Phosphate in the cytosol. Itaconate--CoA ligase (ADP-forming) (EC 6.2.1.5), encoded by sau:SA1088 or sau:SA1089.
Subsystem: C5-Branched dibasic acid metabolism

- 2 Farnesyldiphosphate => PPi + H+ + Presqualene diphosphate in the cytosol. Farnesyl-diphosphate:farnesyl-diphosphate farnesyltransferase (EC 2.5.1.-, 2.5.1.103, 2.5.1.21), encoded by sau:SA2349.
Subsystem: Steroid biosynthesis

- O2 + Hexanoyl-CoA => H2O2 + (2E)-Hexenoyl-CoA in the cytosol. Acyl-Coa Oxidase (EC 1.3.3.6), encoded by csh:Closa_3930.
- O2 + Palmitoyl-CoA => H2O2 + (2E)-Hexadecenoyl-CoA in the cytosol. acyl-CoA oxidase (hexadecanoyl-CoA), peroxisomal (EC 1.3.3.6), no gene assigned.
Subsystem: fatty acid beta-oxidation II (peroxisome)

- Undecaprenyl diphospho N-acetyl-glucosamine + UDP-N-acetyl-D-mannosamine => N-Acetyl-beta-D-mannosaminyl-1,4-N-acetyl-D- glucosaminyldiphosphoundecaprenol + UDP in the cytosol. Udp-N-Acetyl-D-Mannosamine:N-Acetyl-Beta-D-Glucosaminyldiphosphoundecaprenol Beta-1,4-N-Acetylmannosaminyltransferase (EC 2.4.1.187), no gene assigned.
Subsystem: poly(ribitol phosphate) wall teichoic acid biosynthesis I (B. subtilis)

- Palmitoyl-ACP + H+ + Malonyl-acyl-carrierprotein- => CO2 + ACP + 3-Oxostearoyl-[acp] in the cytosol. Hexadecanoyl-[acyl-carrier-protein]:malonyl-[acyl-carrier-protein]  C-acyltransferase, no gene assigned.
Subsystem: stearate biosynthesis III (fungi)

- Pyruvate + L-Aspartate4-semialdehyde => Dihydrodipicolinate + 2 H2O + H+ in the cytosol. L-Aspartate-4-Semialdehyde Hydro-Lyase (Adding Pyruvate And Cyclizing) (EC 4.2.1.52), no gene assigned.
Subsystem: L-lysine biosynthesis I

- NAD + Glycine + H2S => 2-carboxylate-4-methyl-5-beta-(ethyl adenosine 5-diphosphate) thiazole + 3 H2O + H+ + Nicotinamide in the cytosol. rxn45535_c (EC 2.4.2.59), no gene assigned.
Subsystem: thiazole component of thiamine diphosphate biosynthesis IV

- Isopentenyldiphosphate + Farnesyldiphosphate => trans,trans,cis-Geranylgeranyl diphosphate + PPi + H+ in the cytosol. Farnesyl Diphosphate:Isopentenyl Diphosphate Farnesyl Cistransferase (EC 2.5.1.-), no gene assigned.
Subsystem: rubber biosynthesis

- H2O + 2-carboxylate-4-methyl-5-beta-(ethyl adenosine 5-diphosphate) thiazole => CO2 + AMP + H+ + 4-Methyl-5--2-phosphoethyl-thiazole in the cytosol. Rxnqt-4301.C, no gene assigned.
Subsystem: thiazole biosynthesis III (eukaryotes)

- 2 Fe2+ [extracellular] => 2 Fe2+ [cytosol]. RXN-9458.ce, no gene assigned.
Subsystem: iron reduction and absorption

- L-Aspartate [extracellular] => L-Aspartate [cytosol]. L-aspartate transport via diffusion (extracellular to periplasm), no gene assigned.
- L-Alanine [extracellular] => L-Alanine [cytosol]. L-alanine transport via diffusion (extracellular to periplasm), no gene assigned.
Subsystem: C4 photosynthetic carbon assimilation cycle, NAD-ME type